One subsystem of blankName (saracardoso/Metabolic_Models), a genome-scale metabolic model of Homo sapiens: 4034 reactions and 586 genes (part 18 of 21).

reaction | equation | compartment | EC | gene rule | PMID
Transport of 3Beta-Hydroxyandrost-5-En-17-One | ATP [cytosol] + dehydroepiandrosterone [cytosol] + H2O [cytosol] => ADP [cytosol] + H+ [cytosol] + Pi [cytosol] + dehydroepiandrosterone [extracellular] | several | - | - | 15448171
Transport of 16Alpha-Hydroxydehydroepiandrosterone, Endoplasmatic Reticulum | 16alpha-hydroxydehydroepiandrosterone [endoplasmic reticulum] + ATP [cytosol] + H2O [cytosol] => ADP [cytosol] + H+ [cytosol] + Pi [cytosol] + 16alpha-hydroxydehydroepiandrosterone [cytosol] | several | - | - | 15290871 Closed in the default model.
Transport of 16Alpha-Hydroxydehydroepiandrosterone, Extracellular | ATP [cytosol] + H2O [cytosol] + 16alpha-hydroxydehydroepiandrosterone [cytosol] => ADP [cytosol] + H+ [cytosol] + Pi [cytosol] + 16alpha-hydroxydehydroepiandrosterone [extracellular] | several | - | ABCB1 | 15290871 Closed in the default model.
Transport of 5Alpha-Androstane-3, 17-Dione, Endoplasmatic Reticulum | 5alpha-androstane-3,17-dione [endoplasmic reticulum] + ATP [cytosol] + H2O [cytosol] => 5alpha-androstane-3,17-dione [cytosol] + ADP [cytosol] + H+ [cytosol] + Pi [cytosol] | several | - | - | 15290871
Transport of 5Alpha-Androstane-3, 17-Dione, Extracellular | 5alpha-androstane-3,17-dione [cytosol] + ATP [cytosol] + H2O [cytosol] => ADP [cytosol] + H+ [cytosol] + Pi [cytosol] + 5alpha-androstane-3,17-dione [extracellular] | several | - | ABCB1 | 15290871
Transport of Estrone, Extracellular | ATP [cytosol] + estrone [cytosol] + H2O [cytosol] => ADP [cytosol] + H+ [cytosol] + Pi [cytosol] + estrone [extracellular] | several | - | - | 15290871, 11105986
Transport of 2-Hydroxyestrone, Extracellular | 2-hydroxyestrone [cytosol] + ATP [cytosol] + H2O [cytosol] => ADP [cytosol] + H+ [cytosol] + Pi [cytosol] + 2-hydroxyestrone [extracellular] | several | - | - | 15290871, 11105986
Transport of Cholesterol-Ester-Palm, Endoplasmatic Reticulum, within Lipoproteins | cholesterol-ester-palm [endoplasmic reticulum] => cholesterol-ester-palm [cytosol] | several | - | - | 10998465 Closed in the default model.
Transport of Cholesterol-Ester-Palm, Extracellular Space, within Lipoproteins | cholesterol-ester-palm [cytosol] => cholesterol-ester-palm [extracellular] | several | - | - | 10998465 Closed in the default model.
Transport of (24S)-24-Hydroxycholesterol, Endoplasmatic Reticulum, within Lipoproteins | 24-hydroxycholesterol [endoplasmic reticulum] => 24-hydroxycholesterol [cytosol] | several | - | - | 10998465 Closed in the default model.
Transport of (24S)-24-Hydroxycholesterol, Extracellular Space, within Lipoproteins | 24-hydroxycholesterol [cytosol] => 24-hydroxycholesterol [extracellular] | several | - | - | 10998465
Transport of 25-Hydroxycholesterol, Endoplasmatic Reticulum, within Lipoproteins | 25-hydroxycholesterol [endoplasmic reticulum] => 25-hydroxycholesterol [cytosol] | several | - | - | 10998465
Transport of 25-Hydroxycholesterol, Extracellular Space, within Lipoproteins | 25-hydroxycholesterol [cytosol] => 25-hydroxycholesterol [extracellular] | several | - | - | 10998465
Transport of Desmosterol, Endoplasmatic Reticulum, within Lipoproteins | desmosterol [endoplasmic reticulum] => desmosterol [cytosol] | several | - | - | 10998465
Transport of Desmosterol, Extracellular Space, within Lipoproteins | desmosterol [cytosol] => desmosterol [extracellular] | several | - | - | 10998465
Transport of 3-Iodo-L-Tyrosine | 3-iodo-L-tyrosine [cytosol] + Na+ [extracellular] <=> Na+ [cytosol] + 3-iodo-L-tyrosine [extracellular] | several | - | - | -
Transport of 3, 5-Diiodo-L-Tyrosine | 3,5-diiodo-L-tyrosine [cytosol] + Na+ [extracellular] <=> Na+ [cytosol] + 3,5-diiodo-L-tyrosine [extracellular] | several | - | - | -
Transport of 13-Cis-Retinoate | 13-cis-retinoate [cytosol] <=> 13-cis-retinoate [extracellular] | several | - | - | -
Transport of 9-Cis-Retinoate | 9-cis-retinoate [cytosol] <=> 9-cis-retinoate [extracellular] | several | - | - | -
2, 5-Dihydroxybenzoate Diffusion, Cytosol | 2,5-dihydroxybenzoate [cytosol] <=> 2,5-dihydroxybenzoate [extracellular] | several | - | - | -
Formyl-N-Acetyl-5-Methoxykynurenamine Diffusion, Cytosol | formyl-N-acetyl-5-methoxykynurenamine [cytosol] <=> formyl-N-acetyl-5-methoxykynurenamine [extracellular] | several | - | - | -
Peroxynitrite Diffusion, Cytosol | peroxynitrite [cytosol] <=> peroxynitrite [extracellular] | several | - | - | 19267456
Transport of HomocysteineThiolactone | homocysteine-thiolactone [cytosol] <=> homocysteine-thiolactone [extracellular] | several | - | - | 22406444
Transport (ATP-Dependent) into Extracellular Space | ATP [cytosol] + gamma-glutamyl-cysteine [cytosol] + H2O [cytosol] => ADP [cytosol] + H+ [cytosol] + Pi [cytosol] + gamma-glutamyl-cysteine [extracellular] | several | - | - | 12897433
Melatonin Diffusion, Cytosol | melatonin [cytosol] => melatonin [extracellular] | several | - | - | 15649735
6-Hydroxymelatonin Diffusion, Cytosol | 6-hydroxymelatonin [cytosol] => 6-hydroxymelatonin [extracellular] | several | - | - | -
Assumed Passive Diffusion into Extracellular Space | picolinic acid [cytosol] <=> picolinic acid [extracellular] | several | - | - | -
Assumed Passive Diffusion into Extracellular Space | uroporphyrin I [cytosol] <=> uroporphyrin I [extracellular] | several | - | - | -
Assumed Passive Diffusion into Extracellular Space | porphobilinogen [cytosol] <=> porphobilinogen [extracellular] | several | - | - | -
Assumed Passive Diffusion into Extracellular Space | propane-1,2-diol [cytosol] <=> propane-1,2-diol [extracellular] | several | - | - | -
Assumed Passive Diffusion into Extracellular Space | S-adenosylmethioninamine [cytosol] => S-adenosylmethioninamine [extracellular] | several | - | - | 12031851 Closed in the default model.
Assumed Passive Diffusion into Extracellular Space | L-xylulose [cytosol] <=> L-xylulose [extracellular] | several | - | - | -
Assumed Passive Diffusion into Extracellular Space | D-xylulose [cytosol] <=> D-xylulose [extracellular] | several | - | - | -
Assumed Passive Diffusion into Extracellular Space | D-gluconic acid [cytosol] <=> D-gluconic acid [extracellular] | several | - | - | -
Assumed Passive Diffusion into Extracellular Space | malonic-dialdehyde [cytosol] <=> malonic-dialdehyde [extracellular] | several | - | - | 7132582
Assumed Passive Diffusion into Extracellular Space | imidazole-4-acetate [extracellular] <=> imidazole-4-acetate [cytosol] | several | - | - | -
Passive Diffusion into Extracellular Space | sphinganine [extracellular] <=> sphinganine [cytosol] | several | - | - | 16009329, 25133174
MAR08737 | sphinganine [cytosol] <=> sphinganine [endoplasmic reticulum] | several | - | - | -
Assumed Passive Diffusion into Extracellular Space | 2-arachidonoylglycerol [cytosol] <=> 2-arachidonoylglycerol [extracellular] | several | - | - | 16808043, 25817877
Transport (ATP-Dependent) into Extracellular Space | 12,13-hydroxyoctadec-9(z)-enoate [cytosol] + ATP [cytosol] + H2O [cytosol] => ADP [cytosol] + H+ [cytosol] + Pi [cytosol] + 12,13-hydroxyoctadec-9(z)-enoate [extracellular] | several | - | - | 9831619, 5555776, 23104810
Transport (ATP-Dependent) into Extracellular Space | 9,10-hydroxyoctadec-12(Z)-enoate [cytosol] + ATP [cytosol] + H2O [cytosol] => ADP [cytosol] + H+ [cytosol] + Pi [cytosol] + 9,10-hydroxyoctadec-12(Z)-enoate [extracellular] | several | - | - | 9831619, 5555776, 23104810
Transport to Extracellular Space | fructose-1,6-bisphosphate [cytosol] <=> fructose-1,6-bisphosphate [extracellular] | several | - | - | -
Transport of Cocaine | cocaine [extracellular] <=> cocaine [cytosol] | several | - | - | -
Transport of Cocaine, Endoplasmic Reticulum | cocaine [cytosol] <=> cocaine [endoplasmic reticulum] | several | - | - | -
Transport of 5-Amino-2-Oxopentanoic Acid, Peroxisome | 5-amino-2-oxopentanoic acid [peroxisome] <=> 5-amino-2-oxopentanoic acid [cytosol] | several | - | - | -
Transport of 5-Amino-2-Oxopentanoic Acid, Extracellular | 5-amino-2-oxopentanoic acid [cytosol] <=> 5-amino-2-oxopentanoic acid [extracellular] | several | - | - | -
Transport of Lanosterol, Endoplasmic Reticulum | lanosterol [endoplasmic reticulum] => lanosterol [cytosol] | several | - | - | - Closed in the default model.
Transport of Lanosterol | lanosterol [cytosol] => lanosterol [extracellular] | several | - | - | 10998465
Dopamine 4-0-Sulfate Transport (Diffusion) | Dopamine 4-O-Sulphate [cytosol] => Dopamine 4-O-Sulphate [extracellular] | several | - | - | 23826355
Dopamine 4-O-Glucuronide Transport | ATP [cytosol] + H2O [cytosol] + Dopamine-4-O-Glucuronide [cytosol] => ADP [cytosol] + H+ [cytosol] + Pi [cytosol] + Dopamine-4-O-Glucuronide [extracellular] | several | 3.6.3.44 | ABCC1 | -
Dopamine 3-O-Glucuronide Transport | ATP [cytosol] + H2O [cytosol] + Dopamine-3-O-Glucuronide [cytosol] => ADP [cytosol] + H+ [cytosol] + Pi [cytosol] + Dopamine-3-O-Glucuronide [extracellular] | several | 3.6.3.44 | ABCC1 | 8640791
Transport of 5-S-Glutathionyl-L-Dopa | 5-S-glutathionyl-L-dopa [cytosol] + ATP [cytosol] + H2O [cytosol] => ADP [cytosol] + H+ [cytosol] + Pi [cytosol] + 5-S-glutathionyl-L-dopa [extracellular] | several | 3.6.3.44 | RALBP1 or ABCC1 | 9164836
Transport of 5-S-Cysteinyldopa | 5-S-cysteinyldopa [cytosol] => 5-S-cysteinyldopa [extracellular] | several | - | - | - Closed in the default model.
Transport of 4-S-Glutathionyl-5, 6-Dihydroxyindoline | ATP [cytosol] + H2O [cytosol] + 4-S-Glutathionyl-5,6-Dihydroxyindoline [cytosol] => ADP [cytosol] + H+ [cytosol] + Pi [cytosol] + 4-S-Glutathionyl-5,6-Dihydroxyindoline [extracellular] | several | - | - | - Closed in the default model.
Transport of 5-S-Cysteinyldopamine | 5-S-Cysteinyldopamine [cytosol] => 5-S-Cysteinyldopamine [extracellular] | several | - | - | - Closed in the default model.
Transport of 5-S-Glutathionyl-Dopamine | 5-S-glutathionyl-dopamine [cytosol] + ATP [cytosol] + H2O [cytosol] => ADP [cytosol] + H+ [cytosol] + Pi [cytosol] + 5-S-glutathionyl-dopamine [extracellular] | several | 3.6.3.44 | RALBP1 or ABCC1 | -
Transport of 6, 7-Dihydroxy-1, 2, 3, 4-Tetrahydroisoquinoline | 6,7-dihydroxy-1,2,3,4-tetrahydroisoquinoline [cytosol] => 6,7-dihydroxy-1,2,3,4-tetrahydroisoquinoline [extracellular] | several | - | - | 8420138 Closed in the default model.
Transport of 6, 7-Dihydroxy-1, 2, 3, 4-Tetrahydroisoquinoline | 1,2-dehydrosalsolinol [cytosol] => 1,2-dehydrosalsolinol [extracellular] | several | - | - | 8420138 Closed in the default model.
Ganglioside Ga1 (Asialo Gm1) Endocytosis | GA1 [extracellular] => GA1 [lysosome] | several | - | - | -
Lactosylceramide Endocytosis | Galactosyl Glucosyl Ceramide [extracellular] => Galactosyl Glucosyl Ceramide [Golgi apparatus] | several | - | - | - Closed in the default model.
Lactosylceramide Endocytosis | Galactosyl Glucosyl Ceramide [extracellular] => Galactosyl Glucosyl Ceramide [lysosome] | several | - | - | - Closed in the default model.
Ganglioside Gd3 Endocytosis | GD3 [extracellular] => GD3 [Golgi apparatus] | several | - | - | -
Ganglioside Gd3 Endocytosis | GD3 [extracellular] => GD3 [lysosome] | several | - | - | - Closed in the default model.
Transport of Gd3, Lysosomal | GD3 [lysosome] => GD3 [cytosol] | several | - | - | -
Ganglioside Gm1 Endocytosis | Ganglioside Gm1 [extracellular] => Ganglioside Gm1 [lysosome] | several | - | - | - Closed in the default model.
Ganglioside Gm2 Endocytosis | GM2 [extracellular] => GM2 [Golgi apparatus] | several | - | - | -
Ganglioside Gm2 Endocytosis | GM2 [extracellular] => GM2 [lysosome] | several | - | - | -
Omega Hydroxy Testosterone Transport | 19-hydroxytestosterone [cytosol] => 19-hydroxytestosterone [endoplasmic reticulum] | several | - | - | - Closed in the default model.
UDPgalactose Transport (Nuclear) | UDP-galactose [cytosol] => UDP-galactose [nucleus] | several | - | - | - Closed in the default model.
UDPgalactose Transport, Endoplasmatic Reticulum | UDP-galactose [cytosol] => UDP-galactose [endoplasmic reticulum] | several | - | - | - Closed in the default model.
Fatty Acid Intracellular Transport, Mitochondrial | (9Z,12Z,15Z,18Z)-tetracosatetraenoyl-CoA [cytosol] => (9Z,12Z,15Z,18Z)-tetracosatetraenoyl-CoA [mitochondria] | several | - | - | - Closed in the default model.
Fatty Acid Intracellular Transport, Mitochondrial | (6Z,9Z,12Z,15Z,18Z)-tetracosapentaenoyl-CoA [cytosol] => (6Z,9Z,12Z,15Z,18Z)-tetracosapentaenoyl-CoA [mitochondria] | several | - | - | - Closed in the default model.
Fatty Acid Intracellular Transport, Mitochondrial | (9Z,12Z,15Z,18Z,21Z)-tetracosapentaenoyl-CoA [cytosol] => (9Z,12Z,15Z,18Z,21Z)-tetracosapentaenoyl-CoA [mitochondria] | several | - | - | - Closed in the default model.
Transport of 3, 4-Dihydroxyphenylethanol via Passive Diffusion | 3,4-Dihydroxyphenylethanol [extracellular] <=> 3,4-Dihydroxyphenylethanol [cytosol] | several | - | - | -
Galactocerebroside Intracellular Transport | D-galactosyl-N-acylsphingosine [cytosol] => D-galactosyl-N-acylsphingosine [endoplasmic reticulum] | several | - | - | - Closed in the default model.
Galactocerebroside Intracellular Transport | D-galactosyl-N-acylsphingosine [cytosol] => D-galactosyl-N-acylsphingosine [nucleus] | several | - | - | - Closed in the default model.
Ceramide Transport Protei | ceramide pool [cytosol] => ceramide pool [nucleus] | several | - | - | - Closed in the default model.
Transport of Gd1A | GD1a [Golgi apparatus] => GD1a [cytosol] | several | - | - | - Closed in the default model.
ADP/ATP Transporter, Golgi | ADP [Golgi apparatus] + ATP [cytosol] => ADP [cytosol] + ATP [Golgi apparatus] | several | - | - | - Closed in the default model.
Transport of Gd1B | GD1b [cytosol] <=> GD1b [lysosome] | several | - | - | -
Adenosine 3', 5'-Bisphosphate Lysosome Transport | PAP [lysosome] => PAP [cytosol] | several | - | - | - Closed in the default model.
Glucuronidated bile acid excretion (CA-24G) | ATP [cytosol] + H2O [cytosol] + Cholic acid-24glucuronide, CA-24G [cytosol] => ADP [cytosol] + H+ [cytosol] + Pi [cytosol] + Cholic acid-24glucuronide, CA-24G [extracellular] | several | - | ABCC2 or ABCC3 or ABCG2 | 10529008, 25210150 Closed in the default model.
Glucuronidated Compound Transport (CA-24G) | Cholic acid-24glucuronide, CA-24G [cytosol] => Cholic acid-24glucuronide, CA-24G [endoplasmic reticulum] | several | - | - | - Closed in the default model.
Glucuronidated bile acid excretion (CDCA-24G) | ATP [cytosol] + H2O [cytosol] + Chenodeoxycholic acid-24glucuronide, CDCA-24G [cytosol] => ADP [cytosol] + H+ [cytosol] + Pi [cytosol] + Chenodeoxycholic acid-24glucuronide, CDCA-24G [extracellular] | several | - | ABCC2 or ABCB11 or ABCC3 or ABCG2 | 10529008, 25210150 Closed in the default model.
Glucuronidated Compound Transport (CDCA-24G) | Chenodeoxycholic acid-24glucuronide, CDCA-24G [cytosol] => Chenodeoxycholic acid-24glucuronide, CDCA-24G [endoplasmic reticulum] | several | - | - | - Closed in the default model.
Glucuronidated bile acid excretion (CDCA-3G) | ATP [cytosol] + H2O [cytosol] + Chenodeoxycholic acid-3glucuronide, CDCA-3G [cytosol] => ADP [cytosol] + H+ [cytosol] + Pi [cytosol] + Chenodeoxycholic acid-3glucuronide, CDCA-3G [extracellular] | several | - | ABCC2 or ABCB11 or ABCC3 or ABCG2 | 10529008, 25210150 Closed in the default model.
Glucuronidated Compound Transport (CDCA-3G) | Chenodeoxycholic acid-3glucuronide, CDCA-3G [cytosol] => Chenodeoxycholic acid-3glucuronide, CDCA-3G [endoplasmic reticulum] | several | - | - | - Closed in the default model.
Glucuronidated bile acid excretion (DCA-24g) | ATP [cytosol] + H2O [cytosol] + Deoxycholic acid-24glucuronide, CDA-24G [cytosol] => ADP [cytosol] + H+ [cytosol] + Pi [cytosol] + Deoxycholic acid-24glucuronide, CDA-24G [extracellular] | several | - | ABCC2 or ABCB11 or ABCC3 or ABCG2 | 10529008, 25210150 Closed in the default model.
Glucuronidated Compound Transport (DCA-24g) | Deoxycholic acid-24glucuronide, CDA-24G [cytosol] => Deoxycholic acid-24glucuronide, CDA-24G [endoplasmic reticulum] | several | - | - | - Closed in the default model.
Glucuronidated bile acid excretion (DCA-3G) | ATP [cytosol] + H2O [cytosol] + Deoxycholic acid-3glucuronide, CDA-3G [cytosol] => ADP [cytosol] + H+ [cytosol] + Pi [cytosol] + Deoxycholic acid-3glucuronide, CDA-3G [extracellular] | several | - | ABCC2 or ABCB11 or ABCC3 or ABCG2 | 10529008, 25210150 Closed in the default model.
Glucuronidated Compound Transport (DCA-3G) | Deoxycholic acid-3glucuronide, CDA-3G [cytosol] => Deoxycholic acid-3glucuronide, CDA-3G [endoplasmic reticulum] | several | - | - | - Closed in the default model.
Glucuronidated bile acid excretion (HCA-24G) | ATP [cytosol] + H2O [cytosol] + Hyocholic acid-24glucuronide, HCA-24G [cytosol] => ADP [cytosol] + H+ [cytosol] + Pi [cytosol] + Hyocholic acid-24glucuronide, HCA-24G [extracellular] | several | - | ABCC2 or ABCB11 or ABCC3 or ABCG2 | 10529008, 25210150 Closed in the default model.
Glucuronidated Compound Transport (HCA-24G) | Hyocholic acid-24glucuronide, HCA-24G [cytosol] => Hyocholic acid-24glucuronide, HCA-24G [endoplasmic reticulum] | several | - | - | - Closed in the default model.
Glucuronidated bile acid excretion (HCA-6G) | ATP [cytosol] + H2O [cytosol] + Hyocholic acid-6glucuronide, HCA-6G [cytosol] => ADP [cytosol] + H+ [cytosol] + Pi [cytosol] + Hyocholic acid-6glucuronide, HCA-6G [extracellular] | several | - | ABCC2 or ABCB11 or ABCC3 or ABCG2 | 10529008, 25210150 Closed in the default model.
Glucuronidated Compound Transport (HCA-6G) | Hyocholic acid-6glucuronide, HCA-6G [cytosol] => Hyocholic acid-6glucuronide, HCA-6G [endoplasmic reticulum] | several | - | - | - Closed in the default model.
Glucuronidated bile acid excretion (HDCA-24G) | ATP [cytosol] + H2O [cytosol] + Hyodeoxycholic acid-24glucuronide, HDCA-24G [cytosol] => ADP [cytosol] + H+ [cytosol] + Pi [cytosol] + Hyodeoxycholic acid-24glucuronide, HDCA-24G [extracellular] | several | - | ABCC2 or ABCB11 or ABCC3 or ABCG2 | 10529008, 25210150 Closed in the default model.
Glucuronidated Compound Transport (HDCA-24G) | Hyodeoxycholic acid-24glucuronide, HDCA-24G [cytosol] => Hyodeoxycholic acid-24glucuronide, HDCA-24G [endoplasmic reticulum] | several | - | - | - Closed in the default model.
Glucuronidated bile acid excretion (HDCA-6G) | ATP [cytosol] + H2O [cytosol] + Hyodeoxycholic acid-6glucuronide, HDCA-6G [cytosol] => ADP [cytosol] + H+ [cytosol] + Pi [cytosol] + Hyodeoxycholic acid-6glucuronide, HDCA-6G [extracellular] | several | - | ABCC2 or ABCB11 or ABCC3 or ABCG2 | 10529008, 25210150 Closed in the default model.
Glucuronidated Compound Transport (HDCA-6G) | Hyodeoxycholic acid-6glucuronide, HDCA-6G [cytosol] => Hyodeoxycholic acid-6glucuronide, HDCA-6G [endoplasmic reticulum] | several | - | - | - Closed in the default model.
Glucuronidated bile acid excretion (LCA-24G) | ATP [cytosol] + H2O [cytosol] + Lithocholic acid-24glucuronide, CDCA-24G [cytosol] => ADP [cytosol] + H+ [cytosol] + Pi [cytosol] + Lithocholic acid-24glucuronide, CDCA-24G [extracellular] | several | - | ABCC2 or ABCB11 or ABCC3 or ABCG2 | 10529008, 25210150 Closed in the default model.
Glucuronidated Compound Transport (LCA-24G) | Lithocholic acid-24glucuronide, CDCA-24G [cytosol] => Lithocholic acid-24glucuronide, CDCA-24G [endoplasmic reticulum] | several | - | - | - Closed in the default model.
Glucuronidated bile acid excretion (LCA-3G) | ATP [cytosol] + H2O [cytosol] + Lithocholic acid-3glucuronide, CDCA-3G [cytosol] => ADP [cytosol] + H+ [cytosol] + Pi [cytosol] + Lithocholic acid-3glucuronide, CDCA-3G [extracellular] | several | - | ABCC2 or ABCB11 or ABCC3 or ABCG2 | 10529008, 25210150 Closed in the default model.
Glucuronidated Compound Transport (LCA-3G) | Lithocholic acid-3glucuronide, CDCA-3G [cytosol] => Lithocholic acid-3glucuronide, CDCA-3G [endoplasmic reticulum] | several | - | - | - Closed in the default model.
Bile salt transport (hyodeoxycholic acid) | hyodeoxycholate [cytosol] => hyodeoxycholate [endoplasmic reticulum] | several | - | - | 15975683 Closed in the default model.
1A25HVITD2tm | 1-alpha,25-dihydroxyvitamin D2 [mitochondria] => 1-alpha,25-dihydroxyvitamin D2 [cytosol] | several | - | - | - Closed in the default model.
1A25HVITD2t | 1-alpha,25-dihydroxyvitamin D2 [cytosol] => 1-alpha,25-dihydroxyvitamin D2 [extracellular] | several | - | - | - Closed in the default model.
Htmi | H+ [inner mitochondria] => H+ [mitochondria] | several | - | SLC25A14 or UCP1 or SLC25A27 or UCP3 or UCP2 | - Closed in the default model.
MAR10023 | biomass [cytosol] => biomass [extracellular] | several | - | - | -
acyl-CoA pool transport (Cytosol to Peroxisome) | acyl-CoA pool [cytosol] <=> acyl-CoA pool [peroxisome] | several | - | - | -
TAG-chylomicron pool transport (Cytosol to Extracellular) | TAG-chylomicron pool [cytosol] => TAG-chylomicron pool [extracellular] | several | - | - | -
TAG-chylomicron pool transport (Cytosol to Lysosome) | TAG-chylomicron pool [cytosol] <=> TAG-chylomicron pool [lysosome] | several | - | - | -
1,2-diacylglycerol-LD-PC pool transport(Cytosol to Golgi apparatus) | 1,2-diacylglycerol-LD-PC pool [cytosol] <=> 1,2-diacylglycerol-LD-PC pool [Golgi apparatus] | several | - | - | -
1,2-diacylglycerol-LD-PC pool transport(Cytosol to Nucleus) | 1,2-diacylglycerol-LD-PC pool [cytosol] => 1,2-diacylglycerol-LD-PC pool [nucleus] | several | - | - | - Closed in the default model.
1,2-diacylglycerol-LD-PC pool transport(Cytosol to Extracellular) | 1,2-diacylglycerol-LD-PC pool [cytosol] => 1,2-diacylglycerol-LD-PC pool [extracellular] | several | - | - | - Closed in the default model.
1,2-diacylglycerol-LD-PI pool transport(Cytosol to Extracellular) | 1,2-diacylglycerol-LD-PI pool [cytosol] => 1,2-diacylglycerol-LD-PI pool [nucleus] | several | - | - | - Closed in the default model.
CDP-diacylglycerol-CL pool transport(Cytosol to Mitochondria) | CDP-diacylglycerol-CL pool [cytosol] <=> CDP-diacylglycerol-CL pool [mitochondria] | several | - | - | -
fatty acid-chylomicron pool transport(Cytosol to Extracellular) | fatty acid-chylomicron pool [cytosol] => fatty acid-chylomicron pool [extracellular] | several | - | - | - Closed in the default model.
fatty acid-VLDL pool transport(Cytosol to Extracellular) | fatty acid-VLDL pool [cytosol] => fatty acid-VLDL pool [extracellular] | several | - | - | - Closed in the default model.
phosphatidate-LD-PI pool transport(Cytosol to Mitochondria) | phosphatidate-LD-PI pool [cytosol] => phosphatidate-LD-PI pool [mitochondria] | several | - | - | - Closed in the default model.
phosphatidate-LD-PI pool transport(Cytosol to Endoplasmic reticulum) | phosphatidate-LD-PI pool [cytosol] => phosphatidate-LD-PI pool [endoplasmic reticulum] | several | - | - | - Closed in the default model.
protein transport (Cytosol to Endoplasmic reticulum) | [protein] [cytosol] <=> [protein] [endoplasmic reticulum] | several | - | - | -
N-formyl-L-glutamate transport (Cytosol to Extracellular) | N-formyl-L-glutamate [cytosol] => N-formyl-L-glutamate [extracellular] | several | - | - | - Closed in the default model.
MAR10100 | ATP [cytosol] + H2O [cytosol] + taurodehydrocholic acid [cytosol] => ADP [cytosol] + H+ [cytosol] + Pi [cytosol] + taurodehydrocholic acid [extracellular] | several | - | ABCB11 or ABCC3 | 17404808, 19498215 Closed in the default model.
MAR10101 | ATP [cytosol] + H2O [cytosol] + taurohyocholic acid [cytosol] => ADP [cytosol] + H+ [cytosol] + Pi [cytosol] + taurohyocholic acid [extracellular] | several | - | ABCB11 or ABCC3 | 17404808, 19498215 Closed in the default model.
MAR10102 | ATP [cytosol] + H2O [cytosol] + glycohyocholic acid [cytosol] => ADP [cytosol] + H+ [cytosol] + Pi [cytosol] + glycohyocholic acid [extracellular] | several | - | ABCB11 or ABCC3 | 17404808, 19498215 Closed in the default model.
MAR10109 | ATP [cytosol] + H2O [cytosol] + glycodehydrocholic acid [cytosol] => ADP [cytosol] + H+ [cytosol] + Pi [cytosol] + glycodehydrocholic acid [extracellular] | several | - | ABCB11 or ABCC3 | 17404808, 19498215 Closed in the default model.
MAR10117 | ATP [cytosol] + H2O [cytosol] + tauro-omega-muricholic acid [cytosol] => ADP [cytosol] + H+ [cytosol] + Pi [cytosol] + tauro-omega-muricholic acid [extracellular] | several | - | ABCB11 or ABCC3 | 17404808, 19498215 Closed in the default model.
MAR10126 | ATP [cytosol] + H2O [cytosol] + glycohyodeoxycholic acid [cytosol] => ADP [cytosol] + H+ [cytosol] + Pi [cytosol] + glycohyodeoxycholic acid [extracellular] | several | - | ABCB11 or ABCC3 | 17404808, 19498215 Closed in the default model.
MAR00025 | activation-ppara [nucleus] => activation-ppara [cytosol] | several | - | ME1 or TRIB3 or SULT2A1 or HMGCS1 or G0S2 or SLC27A1 or GLIPR1 or RGL1 or TNFRSF21 or TIAM2 or PLIN2 or NPAS2 or TXNRD1 | 12505311, 14999402, 19710929, 17604218, 16476485, 18288277, 16503871, 10529898, 11330046 Closed in the default model.
MAR00030 | activation-ppara [cytosol] => activation-ppara [nucleus] | several | - | PDK4 or ABCB4 or FAS or SREBF1 or SCD or PLTP or SULT2A1 or CBX1 or CPT1A or APOA5 or EHHADH or ACADM or APOA1 or SLC27A1 or HMGCS2 or FADS2 or CD36 or MTTP or PLIN2 or FADS1 or ACSL1 or UGT2B4 or CPT2 or APOA2 or ACOX1 or FABP1 or ABCA1 or PLIN1 or PEX11A or SLC27A4 or GPD1 or ANGPTL4 or FASN or LPL or CIDEA or PNPLA2 or DGAT1 or PDIA2 or CYP4A11 or ACACA | 12505311, 14999402, 19710929, 17604218, 16476485, 18288277, 16503871, 10529898, 11330046 Closed in the default model.
MAR01592 | 7alpha,12alpha-dihydroxycholest-4-en-3-one [endoplasmic reticulum] + ATP [endoplasmic reticulum] + H2O [endoplasmic reticulum] => 7alpha,12alpha-dihydroxycholest-4-en-3-one [cytosol] + ADP [endoplasmic reticulum] + H+ [endoplasmic reticulum] + Pi [endoplasmic reticulum] | several | - | - | 12543708 Closed in the default model.
MAR01593 | 7alpha,12alpha-dihydroxycholest-4-en-3-one [cytosol] <=> 7alpha,12alpha-dihydroxycholest-4-en-3-one [endoplasmic reticulum] | several | - | - | 12543708
Transport of 7Alpha, 12Alpha-Dihydroxycholest-4-En-3-One, Active Transport | 7alpha,12alpha-dihydroxycholest-4-en-3-one [cytosol] + ATP [cytosol] + H2O [cytosol] => ADP [cytosol] + H+ [cytosol] + Pi [cytosol] + 7alpha,12alpha-dihydroxycholest-4-en-3-one [extracellular] | several | - | ABCB11 or ABCC3 or ABCC11 | 19498215 Closed in the default model.
MAR09581 | guanidine [cytosol] => guanidine [extracellular] | several | - | SLC22A3 or SLC22A1 | - Closed in the default model.
MAR09582 | guanidine [extracellular] + H+ [extracellular] => guanidine [cytosol] + H+ [cytosol] | several | - | SLC47A1 or SLC47A2 | - Closed in the default model.
MAR09583 | metformin [cytosol] => metformin [extracellular] | several | - | SLC22A2 or SLC22A1 | - Closed in the default model.
MAR09584 | H+ [extracellular] + metformin [extracellular] => H+ [cytosol] + metformin [cytosol] | several | - | SLC47A1 or SLC47A2 | - Closed in the default model.
MAR00018 | cholesterol [cytosol] <=> cholesterol [extracellular] | several | - | NPC1L1 | -
MAR00019 | cholesterol-ester pool [extracellular] => cholesterol-ester pool [lysosome] | several | - | SCARB1 | - Closed in the default model.
MAR03597 | cholesterol-ester pool [lysosome] => cholesterol-ester pool [endoplasmic reticulum] | several | - | - | -
MAR00020 | cholesterol-ester pool [cytosol] <=> cholesterol-ester pool [endoplasmic reticulum] | several | - | - | -
MAR00444 | glycerol [cytosol] => glycerol [extracellular] | several | - | AQP7 or AQP3 or AQP7B | 9124577 Closed in the default model.
Water And Glycerol Transport by Aqp | glycerol [extracellular] + H2O [extracellular] <=> glycerol [cytosol] + H2O [cytosol] | several | - | AQP9 or AQP10 or AQP7 or AQP3 | -
MAR00446 | glycerol [cytosol] => glycerol [mitochondria] | several | - | - | 9124577 Closed in the default model.
MAR00469 | ATP [cytosol] + H2O [cytosol] + PE-LD pool [cytosol] => ADP [cytosol] + H+ [cytosol] + PE-LD pool [extracellular] + Pi [cytosol] | several | - | - | 12663868, 16622704, 17404808 Closed in the default model.
Phosphatidylethanolamine Flippase | ATP [cytosol] + H2O [cytosol] + PE-LD pool [extracellular] => ADP [cytosol] + H+ [cytosol] + PE-LD pool [cytosol] + Pi [cytosol] | several | 3.6.3.1 | ABCB4 or ATP8A1 or ATP10A | 10198212, 10856717, 11353404 Closed in the default model.
MAR08528 | PE-LD pool [cytosol] <=> PE-LD pool [mitochondria] | several | - | - | -
MAR00464 | PE-LD pool [cytosol] => PE-LD pool [endoplasmic reticulum] | several | - | - | - Closed in the default model.
Phosphatidylethanolamine Flippase | ATP [cytosol] + H2O [cytosol] + PE-LD pool [cytosol] => ADP [cytosol] + H+ [cytosol] + PE-LD pool [mitochondria] + Pi [cytosol] | several | 3.6.3.1 | ATP8A1 or ATP10A | 10198212, 10856717, 11353404 Closed in the default model.
Phosphatidylethanolamine Transport | PE-LD pool [extracellular] => PE-LD pool [cytosol] | several | 2.3.1.12 | - | 11591435, 12814641, 15599942, 1679347, 7487879, 8188243 Closed in the default model.
MAR01910 | ATP [endoplasmic reticulum] + cholesterol [endoplasmic reticulum] + H2O [endoplasmic reticulum] => ADP [endoplasmic reticulum] + cholesterol [cytosol] + H+ [endoplasmic reticulum] + Pi [endoplasmic reticulum] | several | - | - | 15209530 Closed in the default model.
MAR01911 | ATP [cytosol] + cholesterol [cytosol] + H2O [cytosol] => ADP [cytosol] + cholesterol [extracellular] + H+ [cytosol] + Pi [cytosol] | several | - | (ABCG5 and ABCG8) or ABCA1 or ABCG1 | 12663868, 16622704, 17404808 Closed in the default model.
MAR01919 | cholesterol + PAPS => cholesterol-sulfate + H+ + PAP | cytosol | 2.8.2.2 | SULT2B1 or SULT1A3 | -
MAR07949 | cholesterol-sulfate [cytosol] => cholesterol-sulfate [endoplasmic reticulum] | several | - | - | - Closed in the default model.
Transport of Cholesterol Sulfate, Extracellular Space, within Lipoproteins | cholesterol-sulfate [cytosol] => cholesterol-sulfate [extracellular] | several | - | - | 10998465
MAR01915 | cholesterol [cytosol] => cholesterol [mitochondria] | several | - | - | - Closed in the default model.
MAR05046 | cholesterol [lysosome] <=> cholesterol [mitochondria] | several | - | STARD3 | -
Cholesterol Intracellular Transport | cholesterol [endoplasmic reticulum] <=> cholesterol [mitochondria] | several | - | - | 12370263, 12770731
MAR01917 | cholesterol [cytosol] => cholesterol [lysosome] | several | - | HDLBP or NPC1 | - Closed in the default model.
MAR05045 | cholesterol [lysosome] => cholesterol [endoplasmic reticulum] | several | - | - | - Closed in the default model.
MAR01530 | cholesterol [cytosol] <=> cholesterol [endoplasmic reticulum] | several | - | - | -
ATP-Binding Cassette (ABC) Tcdb:3.A.1.204.5 | ATP [endoplasmic reticulum] + cholesterol [endoplasmic reticulum] + H2O [endoplasmic reticulum] => ADP [endoplasmic reticulum] + cholesterol [extracellular] + H+ [endoplasmic reticulum] + Pi [endoplasmic reticulum] | several | - | ABCG5 and ABCG8 | 15209530 Closed in the default model.
MAR01916 | cholesterol [cytosol] => cholesterol [Golgi apparatus] | several | - | HDLBP or NPC1 | - Closed in the default model.
MAR08661 | ATP [cytosol] + cholesterol [Golgi apparatus] + H2O [cytosol] => ADP [cytosol] + cholesterol [cytosol] + H+ [cytosol] + Pi [cytosol] | several | - | ABCA1 | - Closed in the default model.
MAR04321 | fructose [cytosol] <=> fructose [extracellular] | several | - | SLC2A9 or SLC2A11 or SLC2A8 or SLC2A5 or SLC2A2 or SLC2A7 | 12750891
MAR08872 | fructose [extracellular] + Na+ [extracellular] => fructose [cytosol] + Na+ [cytosol] | several | - | SLC5A9 | - Closed in the default model.
MAR04844 | adenosine [cytosol] + inosine [extracellular] => adenosine [extracellular] + inosine [cytosol] | several | 2.3.1.85 | FASN | 1550832, 8438778 Closed in the default model.
MAR04845 | adenosine [extracellular] + Na+ [extracellular] => adenosine [cytosol] + Na+ [cytosol] | several | - | SLC28A2 or SLC28A1 or SLC28A3 | 12856181, 10772724 Closed in the default model.
MAR05032 | adenosine [cytosol] => adenosine [extracellular] | several | - | SLC29A1 or SLC29A4 or SLC29A2 | 12838422, 12006583, 14747464, 16595656, 17187757, 17279066, 7479738 Closed in the default model.
MAR06355 | adenosine [extracellular] + 2 Na+ [extracellular] => adenosine [cytosol] + 2 Na+ [cytosol] | several | - | SLC28A3 | 12856181 Closed in the default model.
MAR05031 | adenosine [cytosol] <=> adenosine [mitochondria] | several | - | SLC29A1 | 12838422, 12006583, 14747464, 16595656, 17187757, 17279066, 7479738
MAR07714 | adenosine [cytosol] => adenosine [lysosome] | several | - | SLC29A3 | - Closed in the default model.
Adenosine Transport Cnt3 | adenosine [extracellular] + H+ [extracellular] <=> adenosine [cytosol] + H+ [cytosol] | several | - | SLC29A4 or SLC28A3 | -
MAR05042 | inosine [cytosol] => inosine [extracellular] | several | - | SLC29A1 or SLC29A2 | 12838422, 12006583, 14747464, 16595656, 17187757, 17279066, 7479738 Closed in the default model.
MAR06353 | inosine [extracellular] + Na+ [extracellular] => inosine [cytosol] + Na+ [cytosol] | several | - | SLC28A2 or SLC28A3 | 12856181, 10772724 Closed in the default model.
Inosine Transport in via Proton Symport, Reversible | H+ [extracellular] + inosine [extracellular] <=> H+ [cytosol] + inosine [cytosol] | several | - | SLC28A3 | -
MAR06357 | inosine [extracellular] + 2 Na+ [extracellular] => inosine [cytosol] + 2 Na+ [cytosol] | several | - | SLC28A3 | 12856181 Closed in the default model.
MAR04861 | inositol [cytosol] <=> inositol [extracellular] | several | - | SLC2A13 | 10785372, 1313850, 1992775, 3085711, 7822436, 8240303
MAR08911 | inositol [extracellular] + Na+ [extracellular] => inositol [cytosol] + Na+ [cytosol] | several | - | SLC5A3 | -
MAR04860 | inositol [cytosol] => inositol [endoplasmic reticulum] | several | - | - | 10785372, 1313850, 1992775, 3085711, 7822436, 8240303 Closed in the default model.
MAR08912 | inositol [extracellular] + 2 Na+ [extracellular] => inositol [cytosol] + 2 Na+ [cytosol] | several | - | SLC5A11 or SLC5A3 | -
MAR09611 | H+ [extracellular] + inositol [extracellular] => H+ [cytosol] + inositol [cytosol] | several | - | SLC2A13 | - Closed in the default model.
MAR04958 | ribose [cytosol] <=> ribose [extracellular] | several | - | - | 15234337
Ribose Transport in via Proton Symporter | H+ [extracellular] + ribose [extracellular] => H+ [cytosol] + ribose [cytosol] | several | - | - | 15234337 Closed in the default model.
MAR04983 | Na+ [extracellular] + thymidine [extracellular] => Na+ [cytosol] + thymidine [cytosol] | several | - | SLC28A1 | 12856181, 10772724 Closed in the default model.
MAR05034 | thymidine [cytosol] <=> thymidine [extracellular] | several | - | SLC29A1 or SLC29A2 | 12838422, 12006583, 14747464, 16595656, 17187757, 17279066, 7479738
MAR06356 | 2 Na+ [extracellular] + thymidine [extracellular] => 2 Na+ [cytosol] + thymidine [cytosol] | several | - | SLC28A3 | 12856181 Closed in the default model.
MAR05033 | thymidine [cytosol] <=> thymidine [mitochondria] | several | - | SLC29A1 | 12838422, 12006583, 14747464, 16595656, 17187757, 17279066, 7479738
MAR07726 | thymidine [cytosol] => thymidine [lysosome] | several | - | SLC29A3 | - Closed in the default model.
Thymidine Transport in via Proton Symport Reversible | H+ [extracellular] + thymidine [extracellular] => H+ [cytosol] + thymidine [cytosol] | several | - | SLC28A3 | - Closed in the default model.
MAR04989 | nicotinate [cytosol] <=> nicotinate [extracellular] | several | - | - | 17928533
Transport of Nicotinate | H+ [extracellular] + nicotinate [extracellular] => H+ [cytosol] + nicotinate [cytosol] | several | - | SLC22A13 | 18411268, 15728713 Closed in the default model.
Nicotinate Transport by Smct1 | Na+ [extracellular] + nicotinate [extracellular] => Na+ [cytosol] + nicotinate [cytosol] | several | - | SLC5A8 | - Closed in the default model.
MAR04992 | creatine [cytosol] <=> creatine [extracellular] | several | - | SLC6A8 | 11165387, 12110547, 12145274, 15918910, 3896131, 9386672
MAR08429 | creatine [extracellular] + 2 Na+ [extracellular] => creatine [cytosol] + 2 Na+ [cytosol] | several | - | SLC6A8 | - Closed in the default model.
MAR08428 | creatine [cytosol] => creatine [mitochondria] | several | - | - | - Closed in the default model.
MAR05003 | cytidine [cytosol] <=> cytidine [extracellular] | several | - | SLC29A1 or SLC29A2 | 12838422, 12006583, 14747464, 16595656, 17187757, 17279066, 7479738
MAR05038 | cytidine [extracellular] + Na+ [extracellular] => cytidine [cytosol] + Na+ [cytosol] | several | - | SLC28A1 | 12856181, 10772724 Closed in the default model.
MAR07723 | cytidine [cytosol] => cytidine [mitochondria] | several | - | SLC29A1 | - Closed in the default model.
MAR08447 | cytidine [cytosol] => cytidine [nucleus] | several | - | - | - Closed in the default model.
MAR07722 | cytidine [cytosol] => cytidine [lysosome] | several | - | SLC29A3 | - Closed in the default model.
MAR06361 | cytidine [extracellular] + 2 Na+ [extracellular] => cytidine [cytosol] + 2 Na+ [cytosol] | several | - | SLC28A3 | 12856181 Closed in the default model.

Subsystem: Transport reactions